One subsystem of AGORA2 Lactococcus garvieae 21881, a genome-scale metabolic model of Lactococcus garvieae 21881, version 2.01: 4 reactions and 5 genes.
Reactions are grouped by the subsystem they have in other AGORA2 strains.

1. malic enzyme (NAD), EC 1.1.1.38
   L-malate + NAD+ → CO2 + NADH + Pyruvate  (cytoplasm)
   Genes: LG21881_RS0102820 or WP_019291706.1

2. ITP oxaloacetate carboxy lyase adding ITP phosphoenolpyruvate forming, irreversible
   ITP(3-) + Oxaloacetate → CO2 + IDP(3-) + Phosphoenolpyruvate  (cytoplasm)
   Genes: WP_003134174.1 or LG21881_RS0102275

3. fumarate reductase, EC 1.3.99.1
   Fumarate + Ubiquinol-8 → Ubiquinone-8 + Succinate  (cytoplasm)

4. succinate dehydrogenase, EC 1.3.5.2
   FAD + Succinate ⇌ FADH2 + Fumarate  (cytoplasm)
   Genes: LG21881_RS0107820

Subsystem: Citric acid cycle